A KEGG organism pathway
Organism: Tardiphaga sp. vice154 (Prokaryotes > Bacteria > Alphaproteobacteria > Tardiphaga)
The steps and any description are KEGG's general ones. This genome's genes are matched to them by orthology.
Only part of this genome's gene assignments is listed here.

Reaction sequence 1 (genes listed for only part of it):
Step 1: D-Glucose 1-phosphate => dTDP-glucose. Reaction R02328.
Step 2: dTDP-glucose => dTDP-4-oxo-6-deoxy-D-glucose. dTDP-glucose <=> dTDP-4-oxo-6-deoxy-D-glucose + H2O (R06513, EC 4.2.1.46). Catalysed by dTDP-glucose 4,6-dehydratase: rfbB (FIU28_16730), rfbB (FIU28_19055).
Step 3: dTDP-4-oxo-6-deoxy-D-glucose => dTDP-4-dehydro-beta-L-rhamnose. Reaction R06514.
Step 4: dTDP-4-dehydro-beta-L-rhamnose => dTDP-L-rhamnose. dTDP-L-rhamnose + NADP+ <=> dTDP-4-dehydro-beta-L-rhamnose + NADPH + H+ (R02777, EC 1.1.1.133). Catalysed by dTDP-4-dehydrorhamnose reductase: rfbD (FIU28_16740), rfbD (FIU28_19050).

This pathway is Polyketide sugar unit biosynthesis - Tardiphaga sp. vice154.
KEGG pathway tarv00523
Class: Metabolism > Metabolism of terpenoids and polyketides

Modules complete in this genome:
  dTDP-L-Rha biosynthesis, Glc-1P => dTDP-L-Rha (M00793)
